One subsystem of Path2Models BMID000000142027, a genome-scale metabolic model of Marinitoga piezophila (strain DSM 14283 / JCM 11233 / KA3): 87 reactions and 103 genes.
The model assigns no subsystems; reactions are grouped by the KEGG pathway of their KEGG reaction, so a group may be only a fragment of its pathway. Arrows are two-way because the pipeline did not curate directions.

reaction | equation | compartment | EC | gene rule | PMID
ATP:pyruvate 2-O-phosphotransferase | pyruvate + ATP ⇌ H(+) + ADP + phosphoenolpyruvate | intracellular | 2.7.1.40 | Marpi_0146 or Marpi_0504 or MetaCyc_GI5V_146_MONOMER | -
GTP:pyruvate 2-O-phosphotransferase | H(+) + pyruvate + GTP ⇌ H(+) + GDP(2-) + phosphoenolpyruvate | intracellular | 2.7.1.40 | Marpi_0146 or Marpi_0504 | -
2'-Deoxyguanosine 5'-diphosphate:oxidized-thioredoxin 2'-oxidoreductase | thioredoxin + GDP(2-) ⇌ thioredoxin disulfide + H2O + dGDP | intracellular | 1.17.4.1 | Marpi_1524 or MetaCyc_GI5V_1524_MONOMER | -
ATP:dGMP phosphotransferase | dGDP + ADP ⇌ ATP + dGMP(2-) | intracellular | 2.7.4.12, 2.7.4.8 | Marpi_1556 | -
2'-Deoxyguanosine 5'-monophosphate phosphohydrolase | H2O + dGMP(2-) ⇌ 2'-deoxyguanosine + phosphate | intracellular | 3.1.3.2, 3.1.3.31, 3.1.3.5, 3.1.3.6, 3.6.1.11 | Marpi_0700 or Marpi_1306 | -
Deoxyguanosine:orthophosphate ribosyltransferase | guanine + 2-deoxy-alpha-D-ribose 1-phosphate(2-) ⇌ 2'-deoxyguanosine + phosphate | intracellular | 2.4.2.1, 2.4.2.4 | Marpi_0174 or Marpi_1081 or MetaCyc_GI5V_174_MONOMER or MetaCyc_GI5V_1081_MONOMER | -
ATP:deoxyguanosine 5'-phosphotransferase | H(+) + dGMP(2-) + ADP ⇌ ATP + 2'-deoxyguanosine | intracellular | 2.7.1.113, 2.7.1.74 | Marpi_0160 or Marpi_0700 or Marpi_1306 | -
2'-Deoxyguanosine 5'-triphosphate diphosphohydrolase | H2O + dGTP(3-) ⇌ H(+) + diphosphate(3-) + dGMP(2-) | intracellular | 3.5.4.25, 3.6.1.-, 3.6.1.19, 3.6.1.23, 3.6.1.55, 3.6.1.56 | Marpi_0797 or Marpi_0847 or Marpi_1931 | -
5-phosphoribosylamine:diphosphate phospho-alpha-D-ribosyltransferase (glutamate-amidating) | H2O + L-glutamine zwitterion + 5-phosphoribosyl diphosphate ⇌ diphosphate(3-) + 5-phosphonato-D-ribosylaminium(1-) + L-glutamate | intracellular | 2.4.2.14 | Marpi_0383 or MetaCyc_GI5V_383_MONOMER or MetaCyc_GI5V_1561_MONOMER | -
Xanthosine-5'-phosphate:L-glutamine amido-ligase (AMP-forming) | H2O + 5'-xanthylate(2-) + ATP + L-glutamine zwitterion ⇌ 2 H(+) + diphosphate(3-) + GMP(3-) + AMP + L-glutamate | intracellular | 6.3.4.1, 6.3.5.2 | Marpi_0534 or MetaCyc_GI5V_534_MONOMER or MetaCyc_GI5V_1960_MONOMER | -
5'-Phosphoribosylformylglycinamide:L-glutamine amido-ligase (ADP-forming) | H2O + ATP + L-glutamine zwitterion + N(2)-formyl-N(1)-(5-phospho-D-ribosyl)glycinamide(2-) ⇌ H(+) + 2-(Formamido)-N1-(5-prime-phosphoribosyl)acetamidine + ADP + L-glutamate + phosphate | intracellular | 6.3.5.3 | Marpi_0380 or Marpi_0381 or Marpi_0382 or MetaCyc_GI5V_380_MONOMER or MetaCyc_GI5V_381_MONOMER or MetaCyc_GI5V_382_MONOMER | -
2-(Formamido)-N1-(5-phosphoribosyl)acetamidine cyclo-ligase (ADP-forming) | H(+) + ATP + 2-(Formamido)-N1-(5-prime-phosphoribosyl)acetamidine ⇌ H(+) + 5-amino-1-(5-phosphonato-D-ribosyl)imidazol-3-ium + ADP + phosphate | intracellular | 6.3.3.1 | Marpi_0384 or MetaCyc_GI5V_384_MONOMER | -
1-(5-phospho-D-ribosyl)-5-amino-4-imidazolecarboxylate carboxy-lyase | 2 H(+) + 5-amino-1-(5-phosphonato-D-ribosyl)imidazole-4-carboxylate ⇌ CO(2) + 5-amino-1-(5-phosphonato-D-ribosyl)imidazol-3-ium | intracellular | 4.1.1.21 | MetaCyc_GI5V_379_MONOMER | -
5-amino-1-(5-phospho-D-ribosyl)imidazole:carbon-dioxide ligase (ADP-forming) | 2 H(+) + 5-carboxylatoamino-1-(5-O-phosphonato-D-ribosyl)imidazole(3-) + ADP + phosphate ⇌ ATP + 5-amino-1-(5-phosphonato-D-ribosyl)imidazol-3-ium + bicarbonate | intracellular | 6.3.4.18 | - | -
ATP:carbamate phosphotransferase | 2 H(+) + carbamoyl phosphate(2-) + ADP ⇌ CO(2) + NH4(+) + ATP | intracellular | 2.7.2.2 | Marpi_0678 or MetaCyc_GI5V_678_MONOMER | -
Adenine aminohydrolase | H(+) + adenine + H2O ⇌ NH4(+) + hypoxanthine | intracellular | 3.5.4.2 | Marpi_1469 or MetaCyc_GI5V_1469_MONOMER | -
Deoxyinosine:orthophosphate ribosyltransferase | hypoxanthine + 2-deoxy-alpha-D-ribose 1-phosphate(2-) ⇌ phosphate + 2'-deoxyinosine | intracellular | 2.4.2.1, 2.4.2.4 | Marpi_0174 or Marpi_1081 or MetaCyc_GI5V_174_MONOMER or MetaCyc_GI5V_1081_MONOMER | -
Deoxyadenosine aminohydrolase | H(+) + H2O + 2'-deoxyadenosine ⇌ NH4(+) + 2'-deoxyinosine | intracellular | 3.5.4.17, 3.5.4.4 | - | -
Xanthosine-5'-phosphate:ammonia ligase (AMP-forming) | 2 H(+) + diphosphate(3-) + GMP(3-) + AMP ⇌ NH4(+) + 5'-xanthylate(2-) + ATP | intracellular | 6.3.4.1, 6.3.5.2 | Marpi_0534 or MetaCyc_GI5V_534_MONOMER | -
Adenosine aminohydrolase | H(+) + H2O + adenosine ⇌ NH4(+) + inosine | intracellular | 3.5.4.4 | - | -
Inosine 5'-monophosphate phosphohydrolase | inosine + phosphate ⇌ IMP(2-) + H2O | intracellular | 3.1.3.1, 3.1.3.31, 3.1.3.5 | Marpi_0700 or Marpi_1306 or MetaCyc_GI5V_1306_MONOMER | -
IMP:L-aspartate ligase (GDP-forming) | H(+) + IMP(2-) + L-aspartate(1-) + GTP ⇌ 2 H(+) + GDP(2-) + N(6)-(1,2-dicarboxylatoethyl)-AMP(4-) + phosphate | intracellular | 6.3.4.4 | Marpi_0982 or MetaCyc_GI5V_982_MONOMER | -
N6-(1,2-dicarboxyethyl)AMP AMP-lyase (fumarate-forming) | AMP + fumarate(2-) ⇌ N(6)-(1,2-dicarboxylatoethyl)-AMP(4-) | intracellular | 4.3.2.2 | Marpi_1597 or MetaCyc_GI5V_1597_MONOMER | -
ATP:GMP phosphotransferase | H(+) + GMP(3-) + ATP ⇌ GDP(2-) + ADP | intracellular | 2.7.4.8 | Marpi_1556 or MetaCyc_GI5V_1556_MONOMER | -
polyribonucleotide:phosphate guanylyltransferase | A 3'-phosphopolynucleotide + phosphate ⇌ GDP(2-) + A 3'-phosphopolynucleotide | intracellular | 2.7.7.8 | Marpi_1453 | -
polyribonucleotide:phosphate adenylyltransferase | A 3'-phosphopolynucleotide + phosphate ⇌ A 3'-phosphopolynucleotide + ADP | intracellular | 2.7.7.8 | Marpi_1453 | -
ATP:polynucleotide adenylyltransferase | ATP + A 3'-phosphopolynucleotide ⇌ diphosphate(3-) + A 3'-phosphopolynucleotide | intracellular | 2.7.7.19, 2.7.7.48, 2.7.7.6 | Marpi_0852 or Marpi_1557 or Marpi_1719 or Marpi_1720 | -
GTP:RNA guanylyltransferase (DNA-directed) | A 3'-phosphopolynucleotide + GTP ⇌ diphosphate(3-) + A 3'-phosphopolynucleotide | intracellular | 2.7.7.48, 2.7.7.6 | Marpi_0852 or Marpi_1557 or Marpi_1719 or Marpi_1720 | -
ATP diphosphate-lyase (cyclizing; 3',5'-cyclic-AMP-forming) | ATP ⇌ diphosphate(3-) + 3',5'-cyclic AMP(1-) | intracellular | 4.6.1.1 | Marpi_0065 | -
Deoxyadenosine 5'-triphosphate:DNA deoxynucleotidyltransferase (DNA-directed) | diphosphate(3-) + DNA ⇌ dATP + DNA | intracellular | 2.7.7.7 | Marpi_0007 or Marpi_0070 or Marpi_0094 or Marpi_0445 or Marpi_0807 or Marpi_0971 or Marpi_1295 or Marpi_1750 or Marpi_2008 | -
2'-Deoxyadenosine 5'-triphosphate:oxydized-thioredoxin 2'-oxidoreductase | thioredoxin + ATP ⇌ thioredoxin disulfide + H2O + dATP | intracellular | 1.17.4.2 | Marpi_0693 | -
ATP:dADP phosphotransferase | ATP + dADP ⇌ dATP + ADP | intracellular | 2.7.4.6 | Marpi_0504 or Marpi_0146 or MetaCyc_GI5V_504_MONOMER | -
dATP:pyruvate 2-O-phosphotransferase | pyruvate + dATP ⇌ H(+) + dADP + phosphoenolpyruvate | intracellular | 2.7.1.40 | Marpi_0146 or Marpi_0504 | -
2'-Deoxyadenosine 5'-diphosphate:oxidized-thioredoxin 2'-oxidoreductase | thioredoxin + ADP ⇌ thioredoxin disulfide + H2O + dADP | intracellular | 1.17.4.1 | Marpi_1524 | -
ATP:dAMP phosphotransferase | dADP + ADP ⇌ ATP + dAMP | intracellular | 2.7.4.11, 2.7.4.3 | Marpi_0859 | -
2'-Deoxyadenosine 5'-monophosphate phosphohydrolase | H2O + dAMP ⇌ 2'-deoxyadenosine + phosphate | intracellular | 3.1.3.5 | Marpi_0700 or Marpi_1306 | -
Deoxyadenosine:orthophosphate ribosyltransferase | adenine + 2-deoxy-alpha-D-ribose 1-phosphate(2-) ⇌ 2'-deoxyadenosine + phosphate | intracellular | 2.4.2.1, 2.4.2.4 | Marpi_0174 or Marpi_1081 or MetaCyc_GI5V_174_MONOMER or MetaCyc_GI5V_1081_MONOMER | -
ATP:deoxyadenosine 5'-phosphotransferase | H(+) + dAMP + ADP ⇌ ATP + 2'-deoxyadenosine | intracellular | 2.7.1.74, 2.7.1.76 | Marpi_0700 or Marpi_1306 | -
2'-Deoxyguanosine 5'-triphosphate:oxydized-thioredoxin 2'-oxidoreductase | thioredoxin + GTP ⇌ thioredoxin disulfide + H2O + dGTP(3-) | intracellular | 1.17.4.2 | Marpi_0693 | -
ATP:dGDP phosphotransferase | H(+) + ATP + dGDP ⇌ dGTP(3-) + ADP | intracellular | 2.7.4.6 | Marpi_0504 or Marpi_0146 or MetaCyc_GI5V_504_MONOMER | -
Deoxyguanosine 5'-triphosphate:DNA deoxynucleotidyltransferase (DNA-directed) | diphosphate(3-) + DNA ⇌ dGTP(3-) + DNA | intracellular | 2.7.7.7 | Marpi_0007 or Marpi_0070 or Marpi_0094 or Marpi_0445 or Marpi_0807 or Marpi_0971 or Marpi_1295 or Marpi_1750 or Marpi_2008 | -
dGTP:pyruvate 2-O-phosphotransferase | pyruvate + dGTP(3-) ⇌ H(+) + dGDP + phosphoenolpyruvate | intracellular | 2.7.1.40 | Marpi_0146 or Marpi_0504 | -
AMP:diphosphate phospho-D-ribosyltransferase | adenine + 5-phosphoribosyl diphosphate ⇌ diphosphate(3-) + AMP | intracellular | 2.4.2.7, 2.4.2.8 | Marpi_0058 or MetaCyc_GI5V_58_MONOMER | -
IMP:diphosphate phospho-D-ribosyltransferase | hypoxanthine + 5-phosphoribosyl diphosphate ⇌ diphosphate(3-) + IMP(2-) | intracellular | 2.4.2.8 | Marpi_1080 or MetaCyc_GI5V_1080_MONOMER | -
IMP:NAD+ oxidoreductase | H(+) + NADH(2-) + 5'-xanthylate(2-) ⇌ IMP(2-) + H2O + NAD(+) | intracellular | 1.1.1.205 | Marpi_0535 or MetaCyc_GI5V_535_MONOMER | -
Inosine 5'-triphosphate pyrophosphohydrolase | H2O + ITP(3-) ⇌ H(+) + diphosphate(3-) + IMP(2-) | intracellular | 3.6.1.-, 3.6.1.19, 3.6.1.8 | Marpi_0797 or Marpi_0847 or Marpi_1931 | -
IMP 1,2-hydrolase (decyclizing) | IMP(2-) + H2O ⇌ 5-formamido-1-(5-phospho-D-ribosyl)imidazole-4-carboxamide(2-) | intracellular | 2.1.2.3, 3.5.4.10 | Marpi_0386 or MetaCyc_GI5V_386_MONOMER | -
10-Formyltetrahydrofolate:5'-phosphoribosyl-5-amino-4-imidazolecarboxamide formyltransferase | 10-formyltetrahydrofolate(2-) + 5-amino-1-(5-phospho-D-ribosyl)imidazole-4-carboxamide(2-) ⇌ 5-formamido-1-(5-phospho-D-ribosyl)imidazole-4-carboxamide(2-) + (6S)-5,6,7,8-tetrahydrofolate | intracellular | 2.1.2.3 | Marpi_0386 or Marpi_0385 or Marpi_2021 or MetaCyc_GI5V_386_MONOMER | -
5-formaminoimidazole-4-carboxamide-1-beta-D-ribofuranosyl 5'-monophosphate synthetase | ATP + 5-amino-1-(5-phospho-D-ribosyl)imidazole-4-carboxamide(2-) + formate ⇌ 5-formamido-1-(5-phospho-D-ribosyl)imidazole-4-carboxamide(2-) + ADP + phosphate | intracellular | 6.3.4.- | Marpi_0386 | -
10-Formyltetrahydrofolate:5'-phosphoribosylglycinamide formyltransferase | H(+) + N(2)-formyl-N(1)-(5-phospho-D-ribosyl)glycinamide(2-) + (6S)-5,6,7,8-tetrahydrofolate ⇌ 10-formyltetrahydrofolate(2-) + N(1)-(5-phospho-D-ribosyl)glycinamide(1-) | intracellular | 2.1.2.2 | Marpi_0385 or Marpi_0386 or Marpi_2021 or MetaCyc_GI5V_385_MONOMER or MetaCyc_GI5V_387_MONOMER | -
5-Phospho-D-ribosylamine:glycine ligase (ADP-forming) | H(+) + N(1)-(5-phospho-D-ribosyl)glycinamide(1-) + ADP + phosphate ⇌ glycine + ATP + 5-phosphonato-D-ribosylaminium(1-) | intracellular | 6.3.4.13 | Marpi_0387 or MetaCyc_GI5V_387_MONOMER | -
5'-Inosinate phosphoribohydrolase | hypoxanthine + D-ribose 5-phosphate ⇌ IMP(2-) + H2O | intracellular | 3.2.2.12 | Marpi_1080 | -
XMP:pyrophosphate phosphoribosyltransferase | 9H-xanthine + 5-phosphoribosyl diphosphate ⇌ diphosphate(3-) + 5'-xanthylate(2-) | intracellular | 2.4.2.22, 2.4.2.8 | Marpi_1080 | -
GMP:diphosphate 5-phospho-alpha-D-ribosyltransferase | guanine + 5-phosphoribosyl diphosphate ⇌ diphosphate(3-) + GMP(3-) | intracellular | 2.4.2.22, 2.4.2.7, 2.4.2.8 | Marpi_1080 or Marpi_0058 or MetaCyc_GI5V_1080_MONOMER | -
Guanosine 5'-monophosphate phosphohydrolase | guanosine + phosphate ⇌ GMP(3-) + H2O | intracellular | 3.1.3.1, 3.1.3.2, 3.1.3.25, 3.1.3.31, 3.1.3.5, 3.1.3.6, 3.6.1.11 | Marpi_0700 or Marpi_1306 or MetaCyc_GI5V_1306_MONOMER | -
GTP diphosphohydrolase (diphosphate-forming) | H2O + GTP ⇌ H(+) + diphosphate(3-) + GMP(3-) | intracellular | 3.5.4.25, 3.6.1.19, 3.6.1.55, 3.6.1.8, 3.6.1.9 | Marpi_0797 or Marpi_0847 or Marpi_1931 | -
XTP pyrophosphohydrolase | H(+) + diphosphate(3-) + 5'-xanthylate(2-) ⇌ XTP(3-) + H2O | intracellular | 3.6.1.-, 3.6.1.19 | Marpi_0797 or Marpi_0847 or Marpi_1931 | -
2'-Deoxyinosine-5'-triphosphate pyrophosphohydrolase | dITP + H2O ⇌ H(+) + diphosphate(3-) + dIMP | intracellular | 3.6.1.-, 3.6.1.19 | Marpi_0797 or Marpi_0847 or Marpi_1931 | -
GTP diphosphate-lyase (cyclizing; 3',5'-cyclic-GMP-forming) | diphosphate(3-) + 3',5'-cyclic GMP(1-) ⇌ GTP | intracellular | 4.6.1.1, 4.6.1.2 | Marpi_0065 | -
1-(5'-Phosphoribosyl)-5-amino-4-imidazolecarboxamide:pyrophosphate phosphoribosyltransferase | 5-phosphoribosyl diphosphate + 5-amino-4-imidazolecarboxyamide ⇌ diphosphate(3-) + 5-amino-1-(5-phospho-D-ribosyl)imidazole-4-carboxamide(2-) | intracellular | 2.4.2.7 | Marpi_0058 | -
1-(5'-Phosphoribosyl)-5-amino-4-(N-succinocarboxamide)-imidazole AMP-lyase | (2S)-2-[5-amino-1-(5-O-phosphonato-beta-D-ribosyl)imidazole-4-carboxamido]succinate ⇌ 5-amino-1-(5-phospho-D-ribosyl)imidazole-4-carboxamide(2-) + fumarate(2-) | intracellular | 4.3.2.2 | Marpi_1597 or MetaCyc_GI5V_1597_MONOMER | -
Xanthosine 5'-phosphate phosphohydrolase | H2O + 5'-xanthylate(2-) ⇌ xanthosine + phosphate | intracellular | 3.1.3.5 | Marpi_0700 or Marpi_1306 or MetaCyc_GI5V_1306_MONOMER | -
Xanthosine:orthophosphate ribosyltransferase | 9H-xanthine + alpha-D-ribose 1-phosphate(2-) ⇌ xanthosine + phosphate | intracellular | 2.4.2.-, 2.4.2.1 | Marpi_0174 or Marpi_1081 or MetaCyc_GI5V_174_MONOMER or MetaCyc_GI5V_1081_MONOMER | -
hypoxanthine:NAD+ oxidoreductase | H2O + hypoxanthine + NAD(+) ⇌ H(+) + NADH(2-) + 9H-xanthine | intracellular | 1.1.1.204, 1.17.1.4 | Marpi_1145 | -
xanthine:NAD+ oxidoreductase | H(+) + NADH(2-) + 7,9-dihydro-1H-purine-2,6,8(3H)-trione ⇌ 9H-xanthine + H2O + NAD(+) | intracellular | 1.1.1.204, 1.17.1.4 | Marpi_1145 | -
Hypoxanthine:oxygen oxidoreductase | H2O + hypoxanthine + dioxygen ⇌ 9H-xanthine + hydrogen peroxide | intracellular | 1.17.1.4, 1.17.3.2, 1.2.3.11 | Marpi_1145 | -
Xanthine:oxygen oxidoreductase | hydrogen peroxide + 7,9-dihydro-1H-purine-2,6,8(3H)-trione ⇌ 9H-xanthine + H2O + dioxygen | intracellular | 1.17.3.2 | Marpi_1145 | -
ATP:GDP phosphotransferase | H(+) + GTP + ADP ⇌ ATP + GDP(2-) | intracellular | 2.7.4.6, 2.7.4.8 | Marpi_0504 or Marpi_0146 or MetaCyc_GI5V_504_MONOMER | -
GTP phosphohydrolase | H(+) + H2O + GTP ⇌ H(+) + GDP(2-) + phosphate | intracellular | 3.6.1.15, 3.6.1.3, 3.6.1.5, 3.6.5.-, 3.6.5.1, 3.6.5.2, 3.6.5.3, 3.6.5.4, 3.6.5.5, 3.6.5.6, 3.6.5.n1 | MetaCyc_GI5V_664_MONOMER or MetaCyc_GI5V_799_MONOMER | -
inosine:phosphate alpha-D-ribosyltransferase | hypoxanthine + alpha-D-ribose 1-phosphate(2-) ⇌ inosine + phosphate | intracellular | 2.4.2.1, 2.4.2.15, 2.4.2.44 | Marpi_0174 or Marpi_1081 or MetaCyc_GI5V_174_MONOMER or MetaCyc_GI5V_1081_MONOMER | -
ATP:D-ribose-5-phosphate diphosphotransferase | H(+) + AMP + 5-phosphoribosyl diphosphate ⇌ ATP + D-ribose 5-phosphate | intracellular | 2.7.6.1 | Marpi_1775 or MetaCyc_GI5V_1774_MONOMER | -
ADP-ribose ribophosphohydrolase | H2O + ADP-D-ribose ⇌ 2 H(+) + AMP + D-ribose 5-phosphate | intracellular | 3.6.1.-, 3.6.1.13, 3.6.1.21, 3.6.1.53 | Marpi_0740 or MetaCyc_GI5V_32_MONOMER or MetaCyc_GI5V_1724_MONOMER | -
1-(5-Phosphoribosyl)-5-amino-4-carboxyimidazole:L-aspartate ligase (ADP-forming) | H(+) + (2S)-2-[5-amino-1-(5-O-phosphonato-beta-D-ribosyl)imidazole-4-carboxamido]succinate + ADP + phosphate ⇌ ATP + L-aspartate(1-) + 5-amino-1-(5-phosphonato-D-ribosyl)imidazole-4-carboxylate | intracellular | 6.3.2.6 | Marpi_0379 or MetaCyc_GI5V_379_MONOMER | -
5-carboxyamino-1-(5-phospho-D-ribosyl)imidazole carboxymutase | 5-amino-1-(5-phosphonato-D-ribosyl)imidazole-4-carboxylate ⇌ 5-carboxylatoamino-1-(5-O-phosphonato-D-ribosyl)imidazole(3-) | intracellular | 5.4.99.18 | Marpi_0378 or MetaCyc_GI5V_378_MONOMER | -
ATP:ADP phosphatransferase | ATP + ADP ⇌ ATP + ADP | intracellular | 2.4.2.12, 2.7.4.6, 3.6.4.10 | Marpi_0504 or Marpi_0146 | -
ATP:AMP phosphotransferase | AMP + ATP ⇌ 2 ADP | intracellular | 2.7.4.3 | Marpi_0859 or MetaCyc_GI5V_859_MONOMER | -
ATP:IDP phosphotransferase | H(+) + ATP + IDP ⇌ ITP(3-) + ADP | intracellular | 2.7.4.6 | Marpi_0504 | -
ATP:GTP 3'-diphosphotransferase | H(+) + AMP + guanosine 3'-diphosphate 5'-triphosphate ⇌ ATP + GTP | intracellular | 2.7.6.5 | Marpi_0091 | -
ATP:dIDP phosphotransferase | dIDP + ATP ⇌ dITP + ADP | intracellular | 2.7.4.6 | Marpi_0504 | -
ATP phosphohydrolase | H2O + ATP ⇌ H(+) + ADP + phosphate | intracellular | 3.6.3.6 | Marpi_1830 or Marpi_0560 or Marpi_0561 or Marpi_0562 or Marpi_0563 or Marpi_0564 or Marpi_0565 or Marpi_0566 or Marpi_0567 or MetaCyc_GI5V_1899_MONOMER or MetaCyc_GI5V_1672_MONOMER or MetaCyc_GI5V_1708_MONOMER or MetaCyc_GI5V_1838_MONOMER or MetaCyc_GI5V_42_MONOMER or MetaCyc_GI5V_1164_MONOMER or MetaCyc_GI5V_1281_MONOMER or MetaCyc_GI5V_1613_MONOMER or MetaCyc_GI5V_2081_MONOMER | -
ATP:adenosine 5'-phosphotransferase | H(+) + AMP + ADP ⇌ adenosine + ATP | intracellular | 2.7.1.20, 2.7.1.74 | Marpi_0700 or Marpi_1306 | -
Adenosine 5'-monophosphate phosphohydrolase | adenosine + phosphate ⇌ AMP + H2O | intracellular | 3.1.3.1, 3.1.3.2, 3.1.3.31, 3.1.3.5, 3.1.3.6, 3.6.1.11, 3.6.1.5, 3.6.1.9 | Marpi_0700 or Marpi_1306 or MetaCyc_GI5V_1306_MONOMER | -
Adenosine:phosphate alpha-D-ribosyltransferase | adenosine + phosphate ⇌ adenine + alpha-D-ribose 1-phosphate(2-) | intracellular | 2.4.2.1, 2.4.2.28 | Marpi_0174 or Marpi_1081 or MetaCyc_GI5V_174_MONOMER or MetaCyc_GI5V_1081_MONOMER | -
Adenosine ribohydrolase | H2O + adenosine ⇌ adenine + beta-D-ribose | intracellular | 3.2.2.1, 3.2.2.7, 3.2.2.8 | Marpi_0174 or Marpi_1081 | -
guanosine:phosphate alpha-D-ribosyltransferase | guanine + alpha-D-ribose 1-phosphate(2-) ⇌ guanosine + phosphate | intracellular | 2.4.2.1, 2.4.2.15 | Marpi_0174 or Marpi_1081 | -
Carbamoyl-phosphate:oxamate carbamoyltransferase | oxalurate + phosphate ⇌ carbamoyl phosphate(2-) + oxamate | intracellular | 2.1.3.5 | - | -
(S)-Ureidoglycolate:NADP+ oxidoreductase | H(+) + oxalurate + NADPH ⇌ (-)-ureidoglycolate + NADP(+) | intracellular | 1.1.1.154 | - | -

Subsystem: Purine metabolism